2015_07_20_model (marichards/methanococcus): Tryptophan Synthesis
Organism: an organism or community that the file does not name
8 reactions and 7 genes.

1. Chorismate pyruvate-lyase (amino-accepting), EC 4.1.3.27
   NH3 + Chorismate → H + H2O + Pyruvate + Anthranilate  (cytosol)
   Genes: mmp1006 and mmp1005

2. N-(5-Phospho-D-ribosyl)anthranilate:pyrophosphate, EC 2.4.2.18
   PRPP + Anthranilate → PPi + N-5-phosphoribosyl-anthranilate  (cytosol)
   Genes: mmp1007

3. N-(5-Phospho-beta-D-ribosyl)anthranilate ketol-isomerase, EC 5.3.1.24
   N-5-phosphoribosyl-anthranilate ⇌ 1-2-carboxyphenylamino-1-deoxyribulose_5-phosphate  (cytosol)
   Genes: mmp1004

4. 1-(2-Carboxyphenylamino)-1-deoxy-D-ribulose-5-phosphate, EC 4.1.1.48
   H + 1-2-carboxyphenylamino-1-deoxyribulose_5-phosphate → CO2 + H2O + Indoleglycerol_phosphate  (cytosol)
   Genes: mmp1008

5. (1S,2R)-1-C-(indol-3-yl)glycerol 3-phosphate, EC 4.1.2.8, 4.2.1.20
   Indoleglycerol_phosphate ⇌ Glyceraldehyde3-phosphate + indol  (cytosol)
   Genes: mmp1002 and mmp1003

6. L-Serine hydro-lyase (adding indoleglycerol-phosphate), EC 4.2.1.20
   L-Serine + indol → H2O + L-Tryptophan  (cytosol)
   Genes: mmp1002 and mmp1003

7. L-Serine hydro-lyase (adding indoleglycerol-phosphate), EC 4.2.1.20
   L-Serine + Indoleglycerol_phosphate → H2O + Glyceraldehyde3-phosphate + L-Tryptophan  (cytosol)
   Genes: mmp1002 and mmp1003

8. Chorismate pyruvate-lyase (amino-accepting), EC 4.1.3.27
   L-Glutamine + Chorismate → H + L-Glutamate + Pyruvate + Anthranilate  (cytosol)
   Genes: mmp1006 and mmp1005